Tetrahydrobiopterin metabolism in Campylobacter coli RM2228
Subsystem of AGORA2 Campylobacter coli RM2228, a genome-scale metabolic model of Campylobacter coli RM2228, version 2.01. It holds 3 reactions and 2 genes.

reaction | equation | compartment | EC | gene rule | PMID
6, 7-Dihydropteridine Reductase | 6,7-dihydrobiopterin + proton + Nicotinamide adenine dinucleotide - reduced -> Nicotinamide adenine dinucleotide + 5,6,7,8-tetrahydrobiopterin | cytosol | 1.5.1.34 | CCO_RS03600 | -
GTP Cyclohydrolase I | GTP + Water -> 7,8-dihydroneopterin 3-triphosphate(4-) + Formate + proton | cytosol | 3.5.4.16 | 306254.7.1139_1.peg | -
NADPH:6, 7-Dihydropteridine Oxidoreductase Ec:1.5.1.34 | 6,7-dihydrobiopterin + proton + Nicotinamide adenine dinucleotide phosphate - reduced -> Nicotinamide adenine dinucleotide phosphate + 5,6,7,8-tetrahydrobiopterin | cytosol | - | CCO_RS03600 | -